Lysine degradation - Cupriavidus necator NH9
KEGG pathway cuh00310
Organism: Cupriavidus necator NH9 (Prokaryotes > Bacteria > Betaproteobacteria > Cupriavidus)
Genes are placed on KEGG's reference pathway by orthology. The organism may not use every step.
Class: Metabolism > Amino acid metabolism

Reactions
  5-Oxopentanoate <=> Glutarate. 5-Oxopentanoate + NAD+ + H2O <=> Glutarate + NADH + H+ (R02401, EC 1.2.1.20). Catalysed by succinate-semialdehyde dehydrogenase / glutarate-semialdehyde dehydrogenase: gabD2 (BJN34_27570), BJN34_29545, BJN34_32645, gabD (BJN34_34485), BJN34_35690.
  Glutarate + 2-Oxoglutarate => (S)-2-Hydroxyglutarate + Succinate. Glutarate + 2-Oxoglutarate + Oxygen <=> (S)-2-Hydroxyglutarate + Succinate + CO2 (R12216, EC 1.14.11.64). Catalysed by glutarate dioxygenase: BJN34_08410.
  Glutarate => Glutaryl-CoA. Glutarate + Succinyl-CoA <=> Glutaryl-CoA + Succinate (R13035, EC 2.8.3.-). Catalysed by glutaryl-CoA transferase: BJN34_09995, BJN34_14910, BJN34_31200.
  Glutaryl-CoA => Crotonoyl-CoA. Glutaryl-CoA + Electron-transferring flavoprotein <=> Crotonoyl-CoA + Reduced electron-transferring flavoprotein + CO2 (R02488, EC 1.3.8.6). Catalysed by glutaryl-CoA dehydrogenase: BJN34_15175, BJN34_35995.
  Crotonoyl-CoA => (S)-3-Hydroxybutanoyl-CoA. (S)-3-Hydroxybutanoyl-CoA <=> Crotonoyl-CoA + H2O (R03026, EC 4.2.1.17). Catalysed by enoyl-CoA hydratase: BJN34_17710, BJN34_31105.
  Acetoacetyl-CoA => Acetyl-CoA. 2 Acetyl-CoA <=> CoA + Acetoacetyl-CoA (R00238, EC 2.3.1.9). Catalysed by acetyl-CoA C-acetyltransferase: BJN34_00765, BJN34_06590, BJN34_07305, BJN34_07335, BJN34_09035, BJN34_12385, BJN34_12415, BJN34_12585, BJN34_12660, BJN34_23005, BJN34_31195, BJN34_32895, BJN34_35580, BJN34_36425.
  L-Lysine <=> D-Lysine (R00460, EC 5.1.1.10). Catalysed by amino-acid racemase: BJN34_25560.
  D-Lysine <=> 6-Amino-2-oxohexanoate (R13034). Catalysed by D-lysine oxidase: BJN34_08790.
  Delta1-Piperideine-2-carboxylate => L-Pipecolate. L-Pipecolate + NADP+ <=> Delta1-Piperideine-2-carboxylate + NADPH + H+ (R02203, EC 1.5.1.1). Catalysed by 1-piperideine-2-carboxylate/1-pyrroline-2-carboxylate reductase [NAD(P)H]: BJN34_19590.
  L-2-Aminoadipate 6-semialdehyde <=> L-2-Aminoadipate (R13037). Catalysed by L-aminoadipate-semialdehyde dehydrogenase: BJN34_17915.
  [Dihydrolipoyllysine-residue succinyltransferase] S-glutaryldihydrolipoyllysine => Glutaryl-CoA. Glutaryl-CoA + Enzyme N6-(dihydrolipoyl)lysine <=> CoA + [Dihydrolipoyllysine-residue succinyltransferase] S-glutaryldihydrolipoyllysine (R02571, EC 2.3.1.61). Catalysed by 2-oxoglutarate dehydrogenase E2 component (dihydrolipoamide succinyltransferase): BJN34_11845.
  Enzyme N6-(dihydrolipoyl)lysine => Enzyme N6-(lipoyl)lysine. Enzyme N6-(dihydrolipoyl)lysine + NAD+ <=> Enzyme N6-(lipoyl)lysine + NADH + H+ (R07618, EC 1.8.1.4). Catalysed by dihydrolipoyl dehydrogenase: BJN34_07020, BJN34_11840, BJN34_27160.
  D-Lysine <=> 6-Amino-2-oxohexanoate. D-Lysine + 2-Oxo acid <=> 6-Amino-2-oxohexanoate + D-Amino acid (R02851, EC 2.6.1.21). Catalysed by D-alanine transaminase: BJN34_13510.
  Delta1-Piperideine-2-carboxylate => L-Pipecolate. L-Pipecolate + NAD+ <=> Delta1-Piperideine-2-carboxylate + NADH + H+ (R02201, EC 1.5.1.1). Catalysed by 1-piperideine-2-carboxylate/1-pyrroline-2-carboxylate reductase [NAD(P)H]: BJN34_19590.
  4-Trimethylammoniobutanal => 4-Trimethylammoniobutanoate. 4-Trimethylammoniobutanal + NAD+ + H2O <=> 4-Trimethylammoniobutanoate + NADH + H+ (R03283, EC 1.2.1.3). Catalysed by aldehyde dehydrogenase (NAD+): BJN34_04215, BJN34_10135, BJN34_16080, BJN34_20190, BJN34_29530, BJN34_31670, BJN34_32995, BJN34_35430, BJN34_35700, BJN34_35750, BJN34_35755, BJN34_36030.

Compounds on the reference map, across all species
Acetyl-CoA; 2-Oxoglutarate; Glycine; Succinate; L-Lysine; Thiamin diphosphate; Butanoyl-CoA; Acetoacetate; 2-Oxoadipate; Acetoacetyl-CoA; L-Pipecolate; 5-Aminopentanoate; N6-(L-1,3-Dicarboxypropyl)-L-lysine; (S)-2,3,4,5-Tetrahydropyridine-2-carboxylate; Carnitine; Glutarate; Glutaryl-CoA; D-Lysine; Crotonoyl-CoA; L-2-Aminoadipate; 5-Aminopentanamide; (R)-2-Hydroxyglutarate; (3S)-3,6-Diaminohexanoate; (S)-3-Hydroxybutanoyl-CoA; 4-Trimethylammoniobutanal; 4-Trimethylammoniobutanoate; (3S,5S)-3,5-Diaminohexanoate; Procollagen 5-hydroxy-L-lysine; (3S)-3-Hydroxy-N6,N6,N6-trimethyl-L-lysine; Cadaverine; Protein lysine; N6-Acetyl-L-lysine; 5-Acetamidopentanoate; (S)-2-Hydroxyglutarate; 6-Amino-2-oxohexanoate; 5-Oxopentanoate; 5-Phosphooxy-L-lysine; (S)-5-Amino-3-oxohexanoic acid; N6,N6,N6-Trimethyl-L-lysine; D-Lysopine; L-2-Aminoadipate 6-semialdehyde; Delta1-Piperideine-2-carboxylate; 5-(D-Galactosyloxy)-L-lysine-procollagen; (2R,5S)-2,5-Diaminohexanoate; L-3-Aminobutyryl-CoA; Protein N6-methyl-L-lysine; Protein N6,N6-dimethyl-L-lysine; Protein N6,N6,N6-trimethyl-L-lysine; 6-Acetamido-2-oxohexanoate; 2-Amino-5-oxohexanoate; [Dihydrolipoyllysine-residue succinyltransferase] S-glutaryldihydrolipoyllysine; 5-Aminopentanal; Enzyme N6-(lipoyl)lysine; Enzyme N6-(dihydrolipoyl)lysine; L-Hydroxylysine; 4-Carboxy-1-hydroxybutyryl-ThPP

Related pathways
  Citrate cycle (TCA cycle); Lysine biosynthesis; Biotin metabolism
